One subsystem of Generated by homology with MetaCyc database (JunGeng/Microbiota-D3), a genome-scale metabolic model of Streptococcus vestibularis ATCC 49124: 3 reactions and 3 genes.

1. glycerate 2-kinase, EC 2.7.1.165
   ATP + (R)-glycerate => 2-phospho-D-glycerate + ADP + H+  (system)
   Genes: WP_003097559.1

2. enolase;phosphoglycerate enolase;phosphopyruvate hydratase, EC 4.2.1.11
   2-phospho-D-glycerate <=> phosphoenolpyruvate + H2O  (system)
   Genes: eno

3. pyruvate kinase, EC 2.7.1.40
   ADP + phosphoenolpyruvate + H+ => ATP + pyruvate  (system)
   Genes: WP_003092634.1

Subsystem: Entner-Doudoroff pathway II (non-phosphorylative)